Universal-model-MNXref-balanced (pwendering/COMMIT): Reactions with no subsystem (part 41 of 79)
Organism: an organism or community that the file does not name
21233 reactions.

- CO2 + 2 H2O + 1-heptadecene <-> H(+) + H2O2 + octadecanoate in the cytosol. MNXR117967_c, no gene assigned.
- 18-hydroxyoctadecanoate + H2O + NADP(+) <-> H(+) + octadecanoate + O2 + NADPH in the cytosol. MNXR120054_c, no gene assigned.
- diphosphate + stearoyl adenylate <-> H(+) + octadecanoate + ATP in the cytosol. MNXR120839_c, no gene assigned.
- H(+) + octadecanoate + glycerol <-> H2O + 1-octadecanoylglycerol in the cytosol. MNXR127204_c, no gene assigned.
- CoA + 1-octadecanoyl-2-(9Z)-octadecenoylglycerol <-> 1-octadecanoylglycerol + (9Z)-octadecenoyl-CoA in the cytosol. MNXR127170_c, no gene assigned.
- H(+) + phosphocholine + 1-octadecanoylglycerol <-> H2O + 2-octadecanoyl-sn-glycero-3-phosphocholine in the cytosol. MNXR133201_c, no gene assigned.
- 1-(9Z)-octadecenoyl-N-acetylsphing-4-enine + 2-octadecanoyl-sn-glycero-3-phosphocholine <-> 1-(9Z)-octadecenoyl-2-octadecanoyl-sn-glycero-3-phosphocholine + N-(acetyl)-sphing-4-enine in the cytosol. MNXR127285_c, no gene assigned.
- 1-(9Z-octadecenoyl)-sn-glycero-3-phosphocholine + 1-octadecanoyl-N-acetylsphingosine <-> 1-(9Z)-octadecenoyl-2-octadecanoyl-sn-glycero-3-phosphocholine + N-(acetyl)-sphing-4-enine in the cytosol. MNXR127288_c, no gene assigned.
- 1-(9Z-octadecenoyl)-sn-glycero-3-phosphocholine + 1-(9Z)-octadecenoyl-N-acetylsphing-4-enine <-> 1,2-di-(9Z-octadecenoyl)-sn-glycero-3-phosphocholine + N-(acetyl)-sphing-4-enine in the cytosol. MNXR127263_c, no gene assigned.
- CoA + 1,2-di-(9Z-octadecenoyl)-sn-glycero-3-phosphocholine <-> 1-(9Z-octadecenoyl)-sn-glycero-3-phosphocholine + (9Z)-octadecenoyl-CoA in the cytosol. MNXR127053_c, no gene assigned.
- CoA + 1-(9Z)-octadecenoyl-2-hexadecanoyl-sn-glycero-3-phosphocholine <-> 1-(9Z-octadecenoyl)-sn-glycero-3-phosphocholine + hexadecanoyl-CoA in the cytosol. MNXR127052_c, no gene assigned.
- CoA + 1-(9Z)-octadecaenoyl-2-(9Z,12Z)-octadecadienoyl-sn-glycero-3-phosphocholine <-> 1-(9Z-octadecenoyl)-sn-glycero-3-phosphocholine + (9Z,12Z)-octadecadienoyl-CoA in the cytosol. MNXR127054_c, no gene assigned.
- CoA + 1-(9Z)-octadecenoyl-2-(5Z,8Z,11Z,14Z)-icosatetraenoyl-sn-glycero-3-phosphocholine <-> 1-(9Z-octadecenoyl)-sn-glycero-3-phosphocholine + (5Z,8Z,11Z,14Z)-eicosatetraenoyl-CoA in the cytosol. MNXR127055_c, no gene assigned.
- 1-(9Z-octadecenoyl)-sn-glycero-3-phosphocholine + 1-hexadecanoyl-N-acetylsphingosine <-> 1-(9Z)-octadecenoyl-2-hexadecanoyl-sn-glycero-3-phosphocholine + N-(acetyl)-sphing-4-enine in the cytosol. MNXR127278_c, no gene assigned.
- 1-(9Z)-octadecenoyl-N-acetylsphing-4-enine + 2-hexadecanoyl-sn-glycero-3-phosphocholine <-> 1-(9Z)-octadecenoyl-2-hexadecanoyl-sn-glycero-3-phosphocholine + N-(acetyl)-sphing-4-enine in the cytosol. MNXR127279_c, no gene assigned.
- H(+) + (9Z)-octadecenoate + 2-hexadecanoyl-sn-glycero-3-phosphocholine <-> H2O + 1-(9Z)-octadecenoyl-2-hexadecanoyl-sn-glycero-3-phosphocholine in the cytosol. MNXR127284_c, no gene assigned.
- H(+) + hexadecanoate + 1-(9Z-octadecenoyl)-sn-glycero-3-phosphocholine <-> H2O + 1-(9Z)-octadecenoyl-2-hexadecanoyl-sn-glycero-3-phosphocholine in the cytosol. MNXR127299_c, no gene assigned.
- 1-(9Z)-octadecenoyl-N-acetylsphing-4-enine + 1-hexadecanoyl-sn-glycero-3-phosphocholine <-> 1-hexadecanoyl-2-(9Z-octadecenoyl)-sn-glycero-3-phosphocholine + N-(acetyl)-sphing-4-enine in the cytosol. MNXR127276_c, no gene assigned.
- CoA + 1-hexadecanoyl-2-(9Z-octadecenoyl)-sn-glycero-3-phosphocholine <-> 1-hexadecanoyl-sn-glycero-3-phosphocholine + (9Z)-octadecenoyl-CoA in the cytosol. MNXR126846_c, no gene assigned.
- CoA + 1-hexadecanoyl-2-(9Z,12Z-octadecadienoyl)-sn-glycero-3-phosphocholine <-> 1-hexadecanoyl-sn-glycero-3-phosphocholine + (9Z,12Z)-octadecadienoyl-CoA in the cytosol. MNXR126847_c, no gene assigned.
- CoA + 1-hexadecanoyl-2-(9Z-hexadecenoyl)-sn-glycero-3-phosphocholine <-> 1-hexadecanoyl-sn-glycero-3-phosphocholine + (9Z)-hexadecenoyl-CoA in the cytosol. MNXR127024_c, no gene assigned.
- CoA + 1-hexadecanoyl-2-(4Z,7Z,10Z,13Z,16Z,19Z-docosahexaenoyl)-sn-glycero-3-phosphocholine <-> 1-hexadecanoyl-sn-glycero-3-phosphocholine + (4Z,7Z,10Z,13Z,16Z,19Z)-docosahexaenoyl-CoA in the cytosol. MNXR127068_c, no gene assigned.
- CoA + 1-hexadecanoyl-2-dodecanoyl-sn-glycero-3-phosphocholine <-> 1-hexadecanoyl-sn-glycero-3-phosphocholine + dodecanoyl-CoA in the cytosol. MNXR127075_c, no gene assigned.
- CoA + 1-hexadecanoyl-2-acetyl-sn-glycero-3-phosphocholine <-> acetyl-CoA + 1-hexadecanoyl-sn-glycero-3-phosphocholine in the cytosol. MNXR127116_c, no gene assigned.
- 3S-(4-hydroxyphenyl)-3-hydroxy-propanoyl-CoA <-> acetyl-CoA + 4-hydroxybenzaldehyde in the cytosol. MNXR118064_c, no gene assigned.
- H(+) + CoA + H2O + N-acetylglutaminylglutamine <-> acetyl-CoA + 2 L-glutamine in the cytosol. MNXR118095_c, no gene assigned.
- 3-amino-4-hydroxybenzaldehyde + acetyl-CoA <-> H(+) + CoA + 3-acetylamino-4-hydroxybenzaldehyde in the cytosol. MNXR118364_c, no gene assigned.
- CoA + 3-oxo-(5Z-tetradecenoyl)-CoA <-> acetyl-CoA + (3Z)-dodecenoyl-CoA in the cytosol. MNXR118665_c, no gene assigned.
- CoA + H2O + O2 + (2E,5Z)-tetradecadienoyl-CoA <-> acetyl-CoA + H2O2 + (3Z)-dodecenoyl-CoA in the cytosol. MNXR118775_c, no gene assigned.
- H(+) + CoA + dTDP-3-acetamido-3,6-dideoxy-alpha-D-glucopyranose <-> acetyl-CoA + dTDP-3-amino-3,6-dideoxy-alpha-D-glucose in the cytosol. MNXR118882_c, no gene assigned.
- 2 CoA + 10-cis-heptadecenoyl-CoA + 2 H2O + 2 O2 + 2 NAD(+) <-> 2 H(+) + 2 NADH + 6-cis-tridecenoyl-CoA + 2 acetyl-CoA + 2 H2O2 in the cytosol. MNXR118908_c, no gene assigned.
- 6-cis, 2-trans-tridecadienoyl-CoA + H2O2 <-> 6-cis-tridecenoyl-CoA + O2 in the cytosol. MNXR118909_c, no gene assigned.
- CoA + 6-cis, 3-oxo-tridecenoyl-CoA <-> 4-cis-undecenoyl-CoA + acetyl-CoA in the cytosol. MNXR118912_c, no gene assigned.
- 2-trans, 4-cis-undecadienoyl-CoA + H2O2 <-> 4-cis-undecenoyl-CoA + O2 in the cytosol. MNXR118913_c, no gene assigned.
- CoA + (3R)-hydroxy-undecanoyl-CoA + H2O + O2 + NAD(+) <-> H(+) + NADH + (3R)-hydroxy-nonanoyl-CoA + acetyl-CoA + H2O2 in the cytosol. MNXR118917_c, no gene assigned.
- CoA + (3R)-hydroxy-nonanoyl-CoA + H2O + O2 + NAD(+) <-> H(+) + NADH + 3-hydroxy-heptanoyl-CoA + acetyl-CoA + H2O2 in the cytosol. MNXR118918_c, no gene assigned.
- 2 CoA + 10-trans-heptadecenoyl-CoA + 2 H2O + 2 O2 + 2 NAD(+) <-> 2 H(+) + 2 NADH + 6-trans-tridecenoyl-CoA + 2 acetyl-CoA + 2 H2O2 in the cytosol. MNXR118922_c, no gene assigned.
- 2-trans-6-trans-tridecadienoyl-CoA + H2O2 <-> 6-trans-tridecenoyl-CoA + O2 in the cytosol. MNXR118923_c, no gene assigned.
- CoA + 6-trans-3-oxo-tridecenoyl-CoA <-> 4-trans-undecenoyl-CoA + acetyl-CoA in the cytosol. MNXR118926_c, no gene assigned.
- 2-trans, 4-trans-undecadienoyl-CoA + H2O2 <-> 4-trans-undecenoyl-CoA + O2 in the cytosol. MNXR118927_c, no gene assigned.
- CoA + 5-cis, 7-trans-3-oxo-tetradecadienoyl-CoA <-> acetyl-CoA + 3-cis, 5-trans-dodecadienoyl-CoA in the cytosol. MNXR118937_c, no gene assigned.
- (2E)-butenoyl-CoA + acetate <-> acetyl-CoA + (2E)-2-butenoate in the cytosol. MNXR119070_c, no gene assigned.
- 3-phosphonopyruvate + H2O + acetyl-CoA <-> H(+) + CoA + 2-phosphonomethylmalate in the cytosol. MNXR119121_c, no gene assigned.
- 2-phosphonomethylmalate <-> 3-phosphonomethylmalate in the cytosol. MNXR119122_c, no gene assigned.
- CoA + CMP-5'-3-(N-acetyl-N-hydroxy)aminopropylphosphonate <-> CMP-5'-N-hydroxy-3-aminopropylphosphonate + acetyl-CoA in the cytosol. MNXR119127_c, no gene assigned.
- CMP-5'-3-aminopropylphosphonate + O2 + NADPH <-> CMP-5'-N-hydroxy-3-aminopropylphosphonate + H2O + NADP(+) in the cytosol. MNXR119126_c, no gene assigned.
- H(+) + NADPH + N-Demethylnarwedine <-> NADP(+) + Norgalanthamine in the cytosol. MNXR111987_c, no gene assigned.
- H(+) + Cinchoninone + NADPH <-> cinchonine + NADP(+) in the cytosol. MNXR112037_c, no gene assigned.
- 2 H(+) + 2 Cinchoninone + 2 NADPH <-> cinchonidine + cinchonine + 2 NADP(+) in the cytosol. MNXR122709_c, no gene assigned.
- H(+) + Cinchoninone + NADPH <-> cinchonidine + NADP(+) in the cytosol. MNXR112095_c, no gene assigned.
- H(+) + Cinchonidinone + NADPH <-> cinchonidine + NADP(+) in the cytosol. MNXR112097_c, no gene assigned.
- H(+) + H2 + 2 Cinchoninone + NADPH <-> cinchonidine + cinchonine + NADP(+) in the cytosol. MNXR136791_c, no gene assigned.
- H(+) + Quinidinone + NADPH <-> quinidine + NADP(+) in the cytosol. MNXR112038_c, no gene assigned.
- 2 H(+) + 2 Quinidinone + 2 NADPH <-> quinidine + quinine + 2 NADP(+) in the cytosol. MNXR122710_c, no gene assigned.
- H(+) + H2 + 2 Quinidinone + NADPH <-> quinidine + quinine + NADP(+) in the cytosol. MNXR136792_c, no gene assigned.
- H(+) + Quinidinone + NADPH <-> quinine + NADP(+) in the cytosol. MNXR112096_c, no gene assigned.
- (6E)-8-hydroxygeraniol + 2 NADP(+) <-> 2 H(+) + (6E)-8-oxogeranial + 2 NADPH in the cytosol. MNXR112043_c, no gene assigned.
- H(+) + (6E)-8-oxogeranial + NADPH <-> (6E)-8-hydroxygeranial + NADP(+) in the cytosol. MNXR113324_c, no gene assigned.
- (6E)-8-hydroxygeraniol + NADP(+) <-> H(+) + (6E)-8-hydroxygeranial + NADPH in the cytosol. MNXR113323_c, no gene assigned.
- 2 (6E)-8-hydroxygeraniol + 2 NADP(+) <-> 2 H(+) + (6E)-8-hydroxygeranial + (6E)-8-oxogeraniol + 2 NADPH in the cytosol. MNXR131644_c, no gene assigned.
- (6E)-8-hydroxygeraniol + NADP(+) <-> H(+) + (6E)-8-oxogeraniol + NADPH in the cytosol. MNXR113325_c, no gene assigned.
- H(+) + (6E)-8-oxogeranial + NADPH <-> (6E)-8-oxogeraniol + NADP(+) in the cytosol. MNXR113326_c, no gene assigned.
- H(+) + gamma-Coniceine + NADPH <-> NADP(+) + (+)-coniine in the cytosol. MNXR112053_c, no gene assigned.
- H(+) + D-erythrulose + NADPH <-> D-threitol + NADP(+) in the cytosol. MNXR112105_c, no gene assigned.
- H(+) + NADH + D-erythrulose <-> D-threitol + NAD(+) in the cytosol. MNXR114639_c, no gene assigned.
- H(+) + L-threose + NADPH <-> D-threitol + NADP(+) in the cytosol. MNXR133642_c, no gene assigned.
- H(+) + NADPH + D-threose <-> D-threitol + NADP(+) in the cytosol. MNXR133650_c, no gene assigned.
- H(+) + (E)-(indol-3-yl)acetaldehyde oxime + O2 + NADPH <-> H2O + NADP(+) + 1-aci-nitro-2-(1H-indol-3-yl)ethane in the cytosol. MNXR112128_c, no gene assigned.
- 3-Phenylpropionaldoxim + CO2 + 3 H2O + 2 NADP(+) <-> 2 H(+) + 2 O2 + 2 NADPH + L-homophenylalanine in the cytosol. MNXR112171_c, no gene assigned.
- 2-oxo-4-phenylbutanoate + an L-amino acid <-> a 2-oxo carboxylate + L-homophenylalanine in the cytosol. MNXR113839_c, no gene assigned.
- a (2S)-2-hydroxycarboxylate + O2 <-> H2O2 + a 2-oxo carboxylate in the cytosol. MNXR106935_c, no gene assigned.
- D-ornithine + a 2-oxo carboxylate <-> 5-amino-2-oxopentanoic acid zwitterion + a D-amino acid in the cytosol. MNXR107521_c, no gene assigned.
- 5-amino-2-oxopentanoic acid zwitterion <-> H2O + 1-pyrroline-2-carboxylate in the cytosol. MNXR108046_c, no gene assigned.
- H2O + 1-pyrroline-2-carboxylate <-> trans-3-hydroxy-L-proline in the cytosol. MNXR108851_c, no gene assigned.
- cis-3-hydroxy-D-proline <-> trans-3-hydroxy-L-proline in the cytosol. MNXR128704_c, no gene assigned.
- H2O + 1-pyrroline-2-carboxylate <-> cis-3-hydroxy-L-proline in the cytosol. MNXR128689_c, no gene assigned.
- 5-guanidino-2-oxopentanoate + H2O <-> urea + 5-amino-2-oxopentanoic acid zwitterion in the cytosol. MNXR108047_c, no gene assigned.
- H(+) + urea + methylmalonate(2-) <-> 2 H2O + 5-methylbarbituride in the cytosol. MNXR108489_c, no gene assigned.
- 3-Oxo-3-ureidoisobutyrate <-> H2O + 5-methylbarbituride in the cytosol. MNXR114093_c, no gene assigned.
- urea + spermidine <-> N(1)-aminopropylagmatine + H2O in the cytosol. MNXR113702_c, no gene assigned.
- 3-Oxo-3-ureidoisobutyrate + H2O <-> H(+) + urea + methylmalonate(2-) in the cytosol. MNXR114094_c, no gene assigned.
- urea + CO2 + H2O + ATP <-> 2 H(+) + urea-1-carboxylate + ADP + phosphate in the cytosol. MNXR124092_c, no gene assigned.
- urea + H2O <-> NH4(+) + carbamate in the cytosol. MNXR126241_c, no gene assigned.
- NH4(+) + 4-methylene-L-glutamate(1-) + ATP <-> H(+) + diphosphate + AMP + 4-methylene-L-glutamine zwitterion in the cytosol. MNXR107683_c, no gene assigned.
- NH4(+) + 4-methylene-L-glutamate(1-) <-> H2O + 4-methylene-L-glutamine zwitterion in the cytosol. MNXR107684_c, no gene assigned.
- NH4(+) + 2,4-dihydroxypteridine <-> H(+) + H2O + 2-amino-4-hydroxypteridine in the cytosol. MNXR107745_c, no gene assigned.
- NH4(+) + N-methylhydantoin <-> H(+) + creatinine + H2O in the cytosol. MNXR107828_c, no gene assigned.
- creatinine + phosphate <-> N-phosphocreatine in the cytosol. MNXR111061_c, no gene assigned.
- NH4(+) + pentanoate <-> H2O + pentanamide in the cytosol. MNXR107838_c, no gene assigned.
- NH4(+) + Valerylhydroxamic acid <-> pentanamide + hydroxylamine in the cytosol. MNXR129464_c, no gene assigned.
- H(+) + NH4(+) + O2 + 2 e(-) <-> H2O + hydroxylamine in the cytosol. MNXR118182_c, no gene assigned.
- glutathione disulfide + hydroxylamine <-> S-(hydroxysulfenamide)-glutathione + glutathione in the cytosol. MNXR121237_c, no gene assigned.
- S-(hydroxysulfenamide)-glutathione + NAD(+) <-> H(+) + NADH + S-nitrosoglutathione in the cytosol. MNXR121236_c, no gene assigned.
- H(+) + S-nitrosoglutathione <-> glutathione + oxidonitrogen(1+) in the cytosol. MNXR125229_c, no gene assigned.
- H(+) + S-(Formylmethyl)glutathione + bromide <-> glutathione + 2-Bromoacetaldehyde in the cytosol. MNXR110824_c, no gene assigned.
- H(+) + glutathione + 2-S-Glutathionyl acetate <-> H2O + 2-(S-Glutathionyl)acetyl glutathione in the cytosol. MNXR110831_c, no gene assigned.
- glutathionylspermidine + glutathione <-> trypanothione + H2O in the cytosol. MNXR111899_c, no gene assigned.
- L-ascorbate + trypanothione disulfide(1+) <-> trypanothione + L-dehydroascorbate in the cytosol. MNXR143646_c, no gene assigned.
- 2 monodehydro-L-ascorbate radical + A <-> AH2 + 2 L-dehydroascorbate in the cytosol. MNXR137866_c, no gene assigned.
- AH2 + 3-oxo-cholest-4,24-dien-26-oyl-CoA <-> A + (25S)-3-oxocholest-4-en-26-oyl-CoA in the cytosol. MNXR128555_c, no gene assigned.
- dihydroisopentenyldehydrorhodopin + A <-> isopentenyldehydrorhodopin + AH2 in the cytosol. MNXR128600_c, no gene assigned.
- bisanhydrobacterioruberin + AH2 <-> dihydrobisanhydrobacterioruberin + A in the cytosol. MNXR128601_c, no gene assigned.
- H(+) + sulfite + 2 L-cysteine residue + 2 AH2 <-> 3 H2O + 2 A + L-cystine residue + hydrogen sulfide in the cytosol. MNXR128604_c, no gene assigned.
- UMP residue + AH2 + ATP + S-sulfanyl-L-cysteine residue <-> H(+) + diphosphate + L-cysteine residue + AMP + 2-thiouridine 5'-phosphate residue + A in the cytosol. MNXR128610_c, no gene assigned.
- 2 L-cysteine residue + L-methionine (S)-S-oxide residue <-> L-methionine residue + H2O + L-cystine residue in the cytosol. MNXR125763_c, no gene assigned.
- 2 L-cysteine residue + L-methionine (R)-S-oxide residue <-> L-methionine residue + H2O + L-cystine residue in the cytosol. MNXR126187_c, no gene assigned.
- H(+) + L-methionine residue + O2 + NADPH <-> H2O + L-methionine (R)-S-oxide residue + NADP(+) in the cytosol. MNXR126211_c, no gene assigned.
- CO2 + 3 H2O + 2 NADP(+) + 3-Methylbutyraldehyde oxime <-> 2 H(+) + L-leucine + 2 O2 + 2 NADPH in the cytosol. MNXR112179_c, no gene assigned.
- L-leucine + N(3)-fumaramoyl-(S)-2,3-diaminopropanoate + ATP <-> H(+) + dapdiamide C + ADP + phosphate in the cytosol. MNXR114252_c, no gene assigned.
- L-leucine + jasmonate + ATP <-> H(+) + diphosphate + (-) jasmonic acid L-leucine + AMP in the cytosol. MNXR116372_c, no gene assigned.
- L-leucine + jasmonate + ATP <-> H(+) + diphosphate + AMP + Jasmonoyl-Leucines in the cytosol. MNXR116387_c, no gene assigned.
- CO2 + succinate + 4-hydroxy-L-leucine <-> L-leucine + 2-oxoglutarate + O2 in the cytosol. MNXR118218_c, no gene assigned.
- L-leucine + 3 L-threonine + 6-methyloctanoyl-CoA + 10 ATP + 6 L-2,4-diaminobutanoate <-> 11 H(+) + 10 diphosphate + CoA + 10 AMP + polymyxin A in the cytosol. MNXR119235_c, no gene assigned.
- L-leucine + demethylarginomycin + ATP <-> H(+) + L-leucyl-demethylarginomycin + ADP + phosphate in the cytosol. MNXR119722_c, no gene assigned.
- L-leucine + demethylblasticidin S + ATP <-> H(+) + L-leucyl-demethyl-blasticidin S + ADP + phosphate in the cytosol. MNXR119725_c, no gene assigned.
- CO2 + 5-hydroxy-leucine + succinate <-> L-leucine + 2-oxoglutarate + O2 in the cytosol. MNXR120126_c, no gene assigned.
- L-leucine + ATP + (indol-3-yl)acetate <-> H(+) + diphosphate + N-(indole-3-acetyl)leucine + AMP in the cytosol. MNXR121645_c, no gene assigned.
- N-(indole-3-acetyl)leucine + H2O <-> L-leucine + (indol-3-yl)acetate in the cytosol. MNXR121651_c, no gene assigned.
- diphosphate + AMP + 3'-(L-leucyl)adenylyl group <-> L-leucine + ATP + AMP 3'-end residue in the cytosol. MNXR125649_c, no gene assigned.
- L-leucine + (9Z)-octadecenoate <-> H2O + N-(9Z-octadecenoyl)-L-leucine in the cytosol. MNXR129237_c, no gene assigned.
- (5Z,8Z,11Z,14Z)-eicosatetraenoate + L-leucine <-> H2O + N-(5Z,8Z,11Z,14Z-eicosatetraenoyl)-L-leucine in the cytosol. MNXR129251_c, no gene assigned.
- L-leucine + L-tyrosine <-> Tyr-Leu + H2O in the cytosol. MNXR129840_c, no gene assigned.
- L-leucine + glycylglycine <-> Leu-Gly-Gly + H2O in the cytosol. MNXR129883_c, no gene assigned.
- L-proline + L-leucine <-> H2O + Leu-Pro in the cytosol. MNXR130242_c, no gene assigned.
- L-leucine + 3-methyl-2-oxobutanoate <-> L-valine + 4-methyl-2-oxopentanoate in the cytosol. MNXR132981_c, no gene assigned.
- CO2 + 2-methylpropan-1-amine <-> H(+) + L-valine in the cytosol. MNXR106990_c, no gene assigned.
- N(beta)-Epoxysuccinamoyl-DAP + L-valine + ATP <-> H(+) + N(beta)-Epoxysuccinamoyl-DAP-Val + ADP + phosphate in the cytosol. MNXR114249_c, no gene assigned.
- N(3)-fumaramoyl-(S)-2,3-diaminopropanoate + L-valine + ATP <-> H(+) + dapdiamide A + ADP + phosphate in the cytosol. MNXR114250_c, no gene assigned.
- L-valine + jasmonate + ATP <-> H(+) + diphosphate + (-) jasmonic acid L-valine + AMP in the cytosol. MNXR116371_c, no gene assigned.
- L-valine + jasmonate + ATP <-> H(+) + diphosphate + AMP + Jasmonoyl-Valines in the cytosol. MNXR116386_c, no gene assigned.
- L-valine + Rhizocticin A + ATP <-> H(+) + Rhizocticin B + ADP + phosphate in the cytosol. MNXR119440_c, no gene assigned.
- L-valyl-L-arginyl-4-hydroxy-5-phosphonopentanoate <-> H2O + Rhizocticin B in the cytosol. MNXR119445_c, no gene assigned.
- L-arginyl-4-hydroxy-5-phosphonopentanoate + L-valine + ATP <-> H(+) + L-valyl-L-arginyl-4-hydroxy-5-phosphonopentanoate + ADP + phosphate in the cytosol. MNXR119444_c, no gene assigned.
- 3-({[(2R,3R)-3-carbamoyloxiran-2-yl]carbonyl}amino)-L-alanine + L-valine + ATP <-> H(+) + dapdiamide E + ADP + phosphate in the cytosol. MNXR119994_c, no gene assigned.
- 3-[[[(2R,3R)-3-carboxyoxiran-2-yl]carbonyl]amino]-L-alanine + L-valine + ATP <-> H(+) + dapdiamide E + ADP + phosphate in the cytosol. MNXR128274_c, no gene assigned.
- N-3-(R,R)-epoxysuccinamoyl-(S)-2,3-diaminopropanoate + L-valine + ATP <-> H(+) + N-(R,R)-3-epoxysuccinamoyl-(S)-2,3-diaminopropanoyl-L-valine + ADP + phosphate in the cytosol. MNXR120561_c, no gene assigned.
- homocysteine zwitterion + N-methyl-L-valyl-L-tryptophanol + 2 H2O + 2 NADP(+) <-> 3 H(+) + L-valine + 2 NADPH + L-methionine + L-tryptophan in the cytosol. MNXR120571_c, no gene assigned.
- L-valine + ATP + (indol-3-yl)acetate <-> H(+) + diphosphate + N-(indole-3-acetyl)valine + AMP in the cytosol. MNXR122634_c, no gene assigned.
- diphosphate + AMP + 3'-(L-valyl)adenylyl group <-> L-valine + ATP + AMP 3'-end residue in the cytosol. MNXR125615_c, no gene assigned.
- Val-Phe + H2O <-> L-valine + L-phenylalanine in the cytosol. MNXR129842_c, no gene assigned.
- L-proline + L-valine <-> Val-Pro + H2O in the cytosol. MNXR130375_c, no gene assigned.
- L-valine + 4-methylthio-2-oxobutanoate <-> 3-methyl-2-oxobutanoate + L-methionine in the cytosol. MNXR131406_c, no gene assigned.
- BCAA-dehydrogenase-2MP-DH-lipoyl + CO2 <-> H(+) + 3-methyl-2-oxobutanoate + BCAA-dehydrogenase-lipoyl in the cytosol. MNXR114962_c, no gene assigned.
- CO2 + (R)-N(6)-(S(8)-2-methylpropanoyldihydrolipoyl)-L-lysine residue <-> H(+) + (R)-N(6)-lipoyl-L-lysine residue + 3-methyl-2-oxobutanoate in the cytosol. MNXR125729_c, no gene assigned.
- CO2 + (R)-N(6)-(S(8)-succinyldihydrolipoyl)-L-lysine residue <-> H(+) + (R)-N(6)-lipoyl-L-lysine residue + 2-oxoglutarate in the cytosol. MNXR125672_c, no gene assigned.
- (R)-N(6)-dihydrolipoyl-L-lysine residue + NAD(+) <-> H(+) + NADH + (R)-N(6)-lipoyl-L-lysine residue in the cytosol. MNXR125807_c, no gene assigned.
- CO2 + (R)-N(6)-(S(8)-acetyldihydrolipoyl)-L-lysine residue <-> H(+) + (R)-N(6)-lipoyl-L-lysine residue + pyruvate in the cytosol. MNXR126003_c, no gene assigned.
- 2 H(+) + AMP + (R)-N(6)-lipoyl-L-lysine residue <-> (R)-lipoyl-AMP + L-lysine residue in the cytosol. MNXR126044_c, no gene assigned.
- AMP + Lipoate (protein bound) <-> (R)-lipoyl-AMP in the cytosol. MNXR101080_c, no gene assigned.
- S-adenosyl-L-methionine + L-lysine residue <-> H(+) + S-adenosyl-L-homocysteine + N(6)-methyl-L-lysine residue in the cytosol. MNXR125584_c, no gene assigned.
- S-adenosyl-L-methionine + 3-demethylubiquinol-7 <-> H(+) + ubiquinol-7 + S-adenosyl-L-homocysteine in the cytosol. MNXR122721_c, no gene assigned.
- S-adenosyl-L-methionine + 3-(all-trans-decaprenyl)benzene-1,2-diol <-> H(+) + S-adenosyl-L-homocysteine + 2-methoxy-6-(all-trans-decaprenyl)phenol in the cytosol. MNXR122725_c, no gene assigned.
- S-adenosyl-L-methionine + 2-methoxy-6-all-trans-decaprenyl-1,4-benzoquinol <-> H(+) + S-adenosyl-L-homocysteine + 6-methoxy-3-methyl-2-all-trans-decaprenyl-1,4-benzoquinol in the cytosol. MNXR122727_c, no gene assigned.
- S-adenosyl-L-methionine + 3-demethylubiquinol-10 <-> H(+) + S-adenosyl-L-homocysteine + ubiquinol-10 in the cytosol. MNXR122729_c, no gene assigned.
- S-adenosyl-L-methionine + 3-(all-trans-nonaprenyl)benzene-1,2-diol <-> H(+) + S-adenosyl-L-homocysteine + 2-methoxy-6-(all-trans-nonaprenyl)phenol in the cytosol. MNXR122733_c, no gene assigned.
- S-adenosyl-L-methionine + 2-methoxy-6-all-trans-nonaprenyl-1,4-benzoquinol <-> H(+) + 6-methoxy-3-methyl-2-all-trans-nonaprenyl-1,4-benzoquinol + S-adenosyl-L-homocysteine in the cytosol. MNXR122735_c, no gene assigned.
- S-adenosyl-L-methionine + 3,4-dihydroxy-5-all-trans-octaprenylbenzoate <-> H(+) + 3-methoxy-4-hydroxy-5-all-trans-octaprenylbenzoate + S-adenosyl-L-homocysteine in the cytosol. MNXR122741_c, no gene assigned.
- CO2 + 2-methoxy-6-(all-trans-octaprenyl)phenol <-> H(+) + 3-methoxy-4-hydroxy-5-all-trans-octaprenylbenzoate in the cytosol. MNXR122744_c, no gene assigned.
- 3,4-dihydroxy-5-all-trans-nonaprenylbenzoate + S-adenosyl-L-methionine <-> H(+) + 3-methoxy-4-hydroxy-5-all-trans-nonaprenylbenzoate + S-adenosyl-L-homocysteine in the cytosol. MNXR122742_c, no gene assigned.
- CO2 + 2-methoxy-6-(all-trans-nonaprenyl)phenol <-> H(+) + 3-methoxy-4-hydroxy-5-all-trans-nonaprenylbenzoate in the cytosol. MNXR122745_c, no gene assigned.
- S-adenosyl-L-methionine + 3,4-dihydroxy-5-all-trans-decaprenylbenzoate <-> H(+) + S-adenosyl-L-homocysteine + 3-methoxy-4-hydroxy-5-all-trans-decaprenylbenzoate in the cytosol. MNXR122743_c, no gene assigned.
- S-adenosyl-L-methionine + 3,4-dihydroxy-5-all-trans-heptaprenylbenzoate <-> H(+) + 3-methoxy-4-hydroxy-5-all-trans-heptaprenylbenzoate + S-adenosyl-L-homocysteine in the cytosol. MNXR122748_c, no gene assigned.
- CO2 + 2-methoxy-6-(all-trans-heptaprenyl)phenol <-> H(+) + 3-methoxy-4-hydroxy-5-all-trans-heptaprenylbenzoate in the cytosol. MNXR122749_c, no gene assigned.
- S-adenosyl-L-methionine + 2-demethylmenaquinol-10 <-> H(+) + menaquinol-10 + S-adenosyl-L-homocysteine in the cytosol. MNXR122777_c, no gene assigned.
- S-adenosyl-L-methionine + 2-demethylmenaquinol-11 <-> H(+) + menaquinol-11 + S-adenosyl-L-homocysteine in the cytosol. MNXR122778_c, no gene assigned.
- S-adenosyl-L-methionine + 2-demethylmenaquinol-12 <-> H(+) + menaquinol-12 + S-adenosyl-L-homocysteine in the cytosol. MNXR122779_c, no gene assigned.
- S-adenosyl-L-methionine + 2-demethylmenaquinol-13 <-> H(+) + menaquinol-13 + S-adenosyl-L-homocysteine in the cytosol. MNXR122782_c, no gene assigned.
- 31-O-demethylFK-506 + S-adenosyl-L-methionine <-> H(+) + S-adenosyl-L-homocysteine + tacrolimus (anhydrous) in the cytosol. MNXR122788_c, no gene assigned.
- N-acetyl-N6,N6,O-tridemethylpuromycin + S-adenosyl-L-methionine <-> H(+) + N-acetyl-N6,O-didemethylpuromycin + S-adenosyl-L-homocysteine in the cytosol. MNXR122828_c, no gene assigned.
- N-acetyl-N6,O-didemethylpuromycin + S-adenosyl-L-methionine <-> H(+) + S-adenosyl-L-homocysteine + N-acetyl-O-demethylpuromycin in the cytosol. MNXR122829_c, no gene assigned.
- 4-hydroxy-2,5-dimethyl-furan-3(2H)-one + S-adenosyl-L-methionine <-> methoxyfuraneol (enol form) + S-adenosyl-L-homocysteine in the cytosol. MNXR122874_c, no gene assigned.
- S-adenosyl-L-methionine + (8Z,11Z)-5-(pentadeca-8,11,14-trien-1-yl)resorcinol <-> H(+) + S-adenosyl-L-homocysteine + (8Z,11Z)-5-(pentadeca- 8,11,14-trien-1-yl)resorcinol-3-methyl ether in the cytosol. MNXR122903_c, no gene assigned.
- S-adenosyl-L-methionine + 3',4',5,6-tetrahydroxy-3,7-dimethoxyflavone <-> S-adenosyl-L-homocysteine + chrysosplenol C in the cytosol. MNXR123002_c, no gene assigned.
- S-adenosyl-L-methionine + chrysosplenol C <-> H(+) + chrysosplenetin + S-adenosyl-L-homocysteine in the cytosol. MNXR123003_c, no gene assigned.
- 3 S-adenosyl-L-methionine + (S)-norlaudanosoline <-> 3 H(+) + (S)-reticuline + 3 S-adenosyl-L-homocysteine in the cytosol. MNXR123093_c, no gene assigned.
- (S)-reticuline + O2 + NADPH <-> 2 H2O + NADP(+) + (S)-corytuberine in the cytosol. MNXR112285_c, no gene assigned.
- CO2 + 3 H2O + (E)-5-methylthiopentanaldoxime + 2 NADP(+) <-> 2 H(+) + dihomomethionine + 2 O2 + 2 NADPH in the cytosol. MNXR112185_c, no gene assigned.
- dihomomethionine + a 2-oxo carboxylate <-> an L-amino acid + 2-Oxo-6-methylthiohexanoic acid in the cytosol. MNXR112146_c, no gene assigned.
- NADH + CO2 + 2-Oxo-6-methylthiohexanoic acid <-> 3-(3-methylthio)propylmalate + NAD(+) in the cytosol. MNXR112145_c, no gene assigned.
- 2-(3-methylthio)propylmalate <-> 3-(3-methylthio)propylmalate in the cytosol. MNXR112144_c, no gene assigned.
- 2-(2-methylthio)propylmaleate + H2O <-> 3-(3-methylthio)propylmalate in the cytosol. MNXR121477_c, no gene assigned.
- H(+) + NADH + 3-isopropyl-6-(methylthio)-2-oxohexanoate <-> 3-(3-methylthio)propylmalate + NAD(+) in the cytosol. MNXR121500_c, no gene assigned.
- NADH + 2-bromomaleylacetate <-> maleylacetate + NAD(+) + bromide in the cytosol. MNXR111366_c, no gene assigned.
- H(+) + maleylacetate <-> H2O + 4-carboxylatomethylenebut-2-en-4-olide in the cytosol. MNXR108508_c, no gene assigned.
- 4-carboxylatomethylenebut-2-en-4-olide + chloride <-> 5-chloromuconolactone(1-) in the cytosol. MNXR123059_c, no gene assigned.
- chloride + trans-4-carboxymethylenebut-2-en-4-olide <-> 5-chloromuconolactone(1-) in the cytosol. MNXR116311_c, no gene assigned.
- (2E,4Z)-2-chloromuconate <-> 5-chloromuconolactone(1-) in the cytosol. MNXR123040_c, no gene assigned.
- H(+) + 4-oxohex-2-enedioate <-> H2O + 4-carboxylatomethylenebut-2-en-4-olide in the cytosol. MNXR125683_c, no gene assigned.
- 2 H(+) + sulfite + maleylacetate <-> H2O + 4-sulfomuconolactone in the cytosol. MNXR109568_c, no gene assigned.
- H(+) + 3-sulfomuconic acid <-> 4-sulfomuconolactone in the cytosol. MNXR109542_c, no gene assigned.
- H(+) + maleylacetate <-> H2O + trans-4-carboxymethylenebut-2-en-4-olide in the cytosol. MNXR110582_c, no gene assigned.
- (2E,4Z)-2-chloromuconate <-> chloride + trans-4-carboxymethylenebut-2-en-4-olide in the cytosol. MNXR110584_c, no gene assigned.
- 2 H2O + FAD + 4-Dedimethylamine-4-oxo-anhydro-7-Cl-tetracycline <-> 4-dedimethylamino-4-oxo-anhydrotetracycline + FADH2 + O2 + chloride in the cytosol. MNXR109603_c, no gene assigned.
- 2 H(+) + 6-methylpretetramide + 2 O2 + 2 NADPH <-> 2 H2O + 4-dedimethylamino-4-oxo-anhydrotetracycline + 2 NADP(+) in the cytosol. MNXR112627_c, no gene assigned.
- CO2 + 3 H2O + (E)-6-methylthiohexanaldoxime + 2 NADP(+) <-> 2 H(+) + trihomomethionine + 2 O2 + 2 NADPH in the cytosol. MNXR112187_c, no gene assigned.
- trihomomethionine + a 2-oxo carboxylate <-> an L-amino acid + 2-Oxo-7-methylthioheptanoic acid in the cytosol. MNXR112150_c, no gene assigned.
- tetrahomomethionine + a 2-oxo carboxylate <-> an L-amino acid + 2-Oxo-8-methylthiooctanoic acid in the cytosol. MNXR112158_c, no gene assigned.
- pentahomomethionine + a 2-oxo carboxylate <-> an L-amino acid + 2-Oxo-9-methylthiononanoic acid in the cytosol. MNXR112162_c, no gene assigned.
- hexahomomethionine + a 2-oxo carboxylate <-> an L-amino acid + 2-Oxo-10-methylthiodecanoic acid in the cytosol. MNXR112166_c, no gene assigned.
- H(+) + L-Arginyl-L-amino acid + ADP + phosphate <-> ATP + an L-amino acid + L-arginine in the cytosol. MNXR114386_c, no gene assigned.
- N-carbamoyl-2-oxoglycine + an L-amino acid <-> a 2-oxo carboxylate + (S)-2-ureidoglycine in the cytosol. MNXR117422_c, no gene assigned.
- NH4(+) + H2O2 + a 2-oxo carboxylate <-> H2O + O2 + an alpha-amino acid in the cytosol. MNXR110029_c, no gene assigned.
- H(+) + an alpha-amino acid + an alcohol <-> H2O + an alpha-amino acid ester in the cytosol. MNXR108723_c, no gene assigned.
- (gamma-L-glutamyl) N-terminal alpha-amino-acid residue + an alpha-amino acid <-> N-terminal L-alpha-amino-acid residue + 5-L-glutamyl amino acid in the cytosol. MNXR126178_c, no gene assigned.
- 3'-(L-arginyl)adenylyl group + N-terminal L-alpha-amino-acid residue <-> H(+) + N-terminal L-arginyl-L-alpha-amino acid residue + AMP 3'-end residue in the cytosol. MNXR125588_c, no gene assigned.
- N-terminal L-alpha-amino-acid residue + acetyl-CoA <-> H(+) + CoA + N-terminal N(alpha)-acetyl-L-amino-acid residue in the cytosol. MNXR126062_c, no gene assigned.
- 3'-(L-phenylalanyl)adenylyl group + N-terminal L-alpha-amino-acid residue <-> N-terminal L-phenylalanyl-L-alpha-amino acid residue + AMP 3'-end residue in the cytosol. MNXR128055_c, no gene assigned.
- 5-L-glutamyl amino acid + L-cysteinylglycine <-> an L-amino acid + glutathione in the cytosol. MNXR124115_c, no gene assigned.
- L-2-amino-5-phosphono-3-cis-pentenoate + a 2-oxo carboxylate <-> 2-keto-5-phosphono-3-cis-pentenoate + an L-amino acid in the cytosol. MNXR119438_c, no gene assigned.
- 2-keto-4-hydroxy-5-phosphonopentanoate <-> 2-keto-5-phosphono-3-cis-pentenoate + H2O in the cytosol. MNXR119437_c, no gene assigned.
- 2-amino-4-hydroxy-5-phosphonopentanoate + a 2-oxo carboxylate <-> 2-keto-4-hydroxy-5-phosphonopentanoate + an L-amino acid in the cytosol. MNXR119441_c, no gene assigned.
- CO2 + 2-keto-4-hydroxy-5-phosphonopentanoate <-> H(+) + oxaloacetate + phosphonoacetaldehyde in the cytosol. MNXR119436_c, no gene assigned.
- NH4(+) + oxaloacetate <-> (3S)-3-hydroxy-L-aspartate in the cytosol. MNXR109814_c, no gene assigned.
- NH4(+) + oxaloacetate <-> (3R)-3-hydroxy-D-aspartate in the cytosol. MNXR113096_c, no gene assigned.
- (3R)-3-hydroxy-D-aspartate <-> glycine + glyoxylate in the cytosol. MNXR113129_c, no gene assigned.
- glycine + glyoxylate <-> (3S)-3-hydroxy-D-aspartate in the cytosol. MNXR113130_c, no gene assigned.
- 2 H(+) + glycine + phosphate <-> O2 + (2-amino-1-hydroxyethyl)phosphonate in the cytosol. MNXR114040_c, no gene assigned.
- CO2 + succinate + (2-amino-1-hydroxyethyl)phosphonate <-> (2-aminoethyl)phosphonate + 2-oxoglutarate + O2 in the cytosol. MNXR114042_c, no gene assigned.
- CO2 + (2-aminoethyl)phosphonate <-> H(+) + 2-amino-3-phosphonopropanoic acid in the cytosol. MNXR134423_c, no gene assigned.
- 3 CO2 + H2O + ethylene <-> 2 H(+) + 2-oxoglutarate + O2 in the cytosol. MNXR113188_c, no gene assigned.
- UDP-2-acetamido-2,6-dideoxy-beta-L-arabino-hex-4-ulose + L-glutamate <-> 2-oxoglutarate + UDP-4-amino-4,6-dideoxy-N-acetyl-beta-L-altrosamine in the cytosol. MNXR113228_c, no gene assigned.
- 2-oxoglutarate + 2'-deamino-2'-hydroxyneamine <-> L-glutamate + 2'-deamino-2'-hydroxy-6'-dehydroparomamine in the cytosol. MNXR113469_c, no gene assigned.
- 2-oxoglutarate + UDP-2-acetamido-3-amino-2,3-dideoxy-alpha-D-glucuronate <-> UDP-2-acetamido-2-deoxy-alpha-D-ribo-hex-3-uluronate + L-glutamate in the cytosol. MNXR113510_c, no gene assigned.
- 3-aminopentanedioate <-> L-glutamate in the cytosol. MNXR113519_c, no gene assigned.
- N-acetyl-L-aspartyl-L-glutamate + L-glutamate <-> N-acetyl-L-aspartyl-L-glutamyl-L-glutamate + H2O in the cytosol. MNXR114008_c, no gene assigned.
- N-acetyl-L-aspartyl-L-glutamate + ATP + L-glutamate <-> H(+) + N-acetyl-L-aspartyl-L-glutamyl-L-glutamate + ADP + phosphate in the cytosol. MNXR114013_c, no gene assigned.
- 3-dehydro-D-glucose 6-phosphate + L-glutamate <-> 2-oxoglutarate + D-kanosamine 6-phosphate in the cytosol. MNXR114018_c, no gene assigned.
- CO2 + succinate + 1-deoxy-11beta-hydroxypentalenate <-> 2-oxoglutarate + O2 + 1-deoxypentalenate in the cytosol. MNXR113523_c, no gene assigned.
- H(+) + CoA + 2-oxoglutarate <-> H2O + 2-oxoglutaryl-CoA(5-) in the cytosol. MNXR113573_c, no gene assigned.
- 5-hydroxy-2-furoyl-CoA(5-) + H2O <-> 2-oxoglutaryl-CoA(5-) in the cytosol. MNXR113574_c, no gene assigned.
- (2Z)-2-hydroxypent-2-enedioyl-CoA <-> 2-oxoglutaryl-CoA(5-) in the cytosol. MNXR140298_c, no gene assigned.
- CO2 + (3S)-3-hydroxy-L-enduracididine + succinate <-> L-enduracididine + 2-oxoglutarate + O2 in the cytosol. MNXR113755_c, no gene assigned.
- CO2 + H2O + succinate + (5R)-carbapenem-3-carboxylate <-> 2-oxoglutarate + O2 + (3S,5S)-carbapenam-3-caboxylate in the cytosol. MNXR113757_c, no gene assigned.
- CO2 + pyruvate + succinate + 2,4-dichlorophenol <-> (S)-(2,4-dichlorophenoxy)propanoate + 2-oxoglutarate + O2 in the cytosol. MNXR113825_c, no gene assigned.
- 2-methyl-4-chlorophenol + CO2 + pyruvate + succinate <-> (S)-2-(4-chloro-2-methylphenoxy)propanoate + 2-oxoglutarate + O2 in the cytosol. MNXR113858_c, no gene assigned.
- 2-methyl-4-chlorophenol + CO2 + pyruvate + succinate <-> 2-oxoglutarate + O2 + (R)-2-(4-chloro-2-methylphenoxy)propanoate in the cytosol. MNXR113870_c, no gene assigned.
- CO2 + pyruvate + succinate + 2,4-dichlorophenol <-> (R)-(2,4-dichlorophenoxy)propanoate + 2-oxoglutarate + O2 in the cytosol. MNXR113873_c, no gene assigned.
- CO2 + succinate + OA-6129 B2 <-> OA-6129 A + 2-oxoglutarate + O2 in the cytosol. MNXR114053_c, no gene assigned.
- CO2 + H2O + succinate + Thienamycin <-> 2,3-Dihydrothienamycin + 2-oxoglutarate + O2 in the cytosol. MNXR114058_c, no gene assigned.
- CO2 + MM 4550 + succinate <-> 2-oxoglutarate + O2 + epithienamycin E in the cytosol. MNXR114060_c, no gene assigned.
- (3S)-2-oxo-3-phenylbutanoate + L-glutamate <-> (2S,3S)-3-methylphenylalanine + 2-oxoglutarate in the cytosol. MNXR114160_c, no gene assigned.
- an [L-2-aminoadipate carrier protein]-L-glutamate 5-semialdehyde + L-glutamate <-> an [L-2-aminoadipate carrier protein]-L-ornithine + 2-oxoglutarate in the cytosol. MNXR114241_c, no gene assigned.
- alpha-Aminoadipate carrier protein LysW + L-ornithine <-> H(+) + an [L-2-aminoadipate carrier protein]-L-ornithine + H2O in the cytosol. MNXR114242_c, no gene assigned.
- a [LysW protein]-L-glutamate + L-ornithine <-> an [L-2-aminoadipate carrier protein]-L-ornithine + H2O in the cytosol. MNXR119067_c, no gene assigned.
- CO2 + uridine-5'-aldehyde + succinate + phosphate <-> 2-oxoglutarate + O2 + UMP in the cytosol. MNXR114356_c, no gene assigned.
- 2-oxoglutarate + aminobacteriohopanetriol <-> ribosyl hopane + L-glutamate in the cytosol. MNXR114419_c, no gene assigned.
- adenine + ribosyl hopane <-> H2O + adenosylhopane in the cytosol. MNXR114414_c, no gene assigned.
- ribosyl hopane <-> formyl hopane in the cytosol. MNXR118151_c, no gene assigned.
- 2-oxoglutarate + aminobacteriohopanetriol <-> L-glutamate + formyl hopane in the cytosol. MNXR118154_c, no gene assigned.
- N(5)-phenyl-L-glutamine + ADP + phosphate <-> ATP + aniline + L-glutamate in the cytosol. MNXR114088_c, no gene assigned.
- N(5)-phenyl-L-glutamine + H2O <-> H(+) + aniline + L-glutamate in the cytosol. MNXR114854_c, no gene assigned.
- catechol + aniline + NAD(+) <-> H(+) + NADH + diphenylamine + O2 in the cytosol. MNXR116978_c, no gene assigned.
- H(+) + UDP + n-d-glucosylarylamine <-> UDP-D-glucose + aniline in the cytosol. MNXR143487_c, no gene assigned.
- UDP-D-glucose <-> UDP-alpha-D-galactose in the cytosol. MNXR143428_c, no gene assigned.
- H(+) + UDP + a 1-(beta-D-galactosyl)-2-(2-hydroxyacyl)sphingosine <-> a N-(2-hydroxyacyl)sphing-4-enine + UDP-alpha-D-galactose in the cytosol. MNXR108811_c, no gene assigned.
- H(+) + N-(2-hydroxyacyl)-beta-D-galactosyl-sphing-4-enine + UDP <-> a N-(2-hydroxyacyl)sphing-4-enine + UDP-alpha-D-galactose in the cytosol. MNXR128248_c, no gene assigned.
- H(+) + UDP + D-galactosyl-(1->3)-beta-D-galactosyl-(1->4)-beta-D-glucosyl group <-> D-galactosyl-(1->4)-beta-D-glucosyl group + UDP-alpha-D-galactose in the cytosol. MNXR108885_c, no gene assigned.
- H(+) + beta-D-galactosyl-1,4-N-acetyl-beta-D-glucosaminylglycopeptide + UDP <-> N-Acetyl-beta-D-glucosaminyl-glycopeptide + UDP-alpha-D-galactose in the cytosol. MNXR108925_c, no gene assigned.
- H(+) + UDP + alpha-D-galactosyl-(1->3)-[alpha-L-fucosyl-(1->2)]-D-galactosyl group <-> alpha-L-fucosyl-(1->2)-beta-D-galactosyl group + UDP-alpha-D-galactose in the cytosol. MNXR108960_c, no gene assigned.
- GDP-beta-L-fucose + beta-D-galactosyl group <-> H(+) + alpha-L-fucosyl-(1->2)-beta-D-galactosyl group + GDP in the cytosol. MNXR126198_c, no gene assigned.
- 1,2-diacyl-3-O-[alpha-D-galactosyl-(1->6)-beta-D-galactosyl]-sn-glycerol + UDP-alpha-D-galactose <-> H(+) + TGDG + UDP in the cytosol. MNXR109306_c, no gene assigned.
- a 1,2-diacyl-3-O-[beta-D-galactosyl-(1->6)-beta-D-galactosyl]-sn-glycerol + a 1,2-diacyl-3-O-(beta-D-galactosyl)-sn-glycerol <-> TGDG + a 1,2-diacyl-sn-glycerol in the cytosol. MNXR120253_c, no gene assigned.